One subsystem of m9-EX_glc__D_e:10.0-deletion_CraContext_Model (extrevaro/e-merlin), a genome-scale metabolic model of Escherichia coli str. K-12 substr. MG1655: 19 reactions and 30 genes.
The model file names no subsystems; reactions are grouped by the subsystem or pathway that their identifiers have in BiGG, VMH, KEGG or MetaCyc, so a group may be only a fragment of its pathway.

- D-Glycerate 2-phosphate <-> H2O + Phosphoenolpyruvate in the cytosol. Enolase (EC 4.2.1.11), encoded by eno.
- ADP C10H12N5O10P2 + H+ + Phosphoenolpyruvate -> ATP C10H12N5O13P3 + Pyruvate in the cytosol. Pyruvate kinase (EC 2.7.1.40), encoded by pykF or pykA.
- CoA + NAD+ + Pyruvate -> Acetyl-CoA + CO2 + NADH in the cytosol. Pyruvate dehydrogenase (EC 1.2.1, 1.2.1.51, 1.2.4.1), encoded by aceE and aceF and lpd.
- H2O + D-Glucose 1-phosphate -> D-Glucose + Phosphate in the periplasm. Glucose-1-phosphatase (EC 3.1.3.10), encoded by agp.
- Branching glycogen + Phosphate -> D-Glucose 1-phosphate in the cytosol. Glycogen phosphorylase (EC 2.4.1.1), encoded by malP or glgP.
- ATP C10H12N5O13P3 + D-Glucose 1-phosphate + H+ -> ADPglucose C16H23N5O15P2 + Diphosphate in the cytosol. Glucose-1-phosphate adenylyltransferase (EC 2.7.7.27), encoded by glgC.
- ADPglucose C16H23N5O15P2 -> ADP C10H12N5O10P2 + Glycogen C6H10O5 + H+ in the cytosol. Glycogen synthase (ADPGlc) (EC 2.4.1.21), encoded by glgA.
- Glycogen C6H10O5 + Phosphate -> D-Glucose 1-phosphate in the cytosol. Glycogen phosphorylase, encoded by malP or glgP.
- Branching glycogen -> Glycogen C6H10O5 in the cytosol. Glycogen debranching enzyme (bglycogen -> glycogen) (EC 2.4.1.18), encoded by glgX.
- ATP C10H12N5O13P3 + D-Glucose -> ADP C10H12N5O10P2 + D-Glucose 6-phosphate + H+ in the cytosol. Hexokinase (D-glucose:ATP) (EC 2.7.1.1, 2.7.1.2), encoded by glk.
- D-Glucose 6-phosphate <-> D-Fructose 6-phosphate in the cytosol. Glucose-6-phosphate isomerase (EC 5.3.1.9), encoded by pgi.
- D-Fructose 6-phosphate <-> Glyceraldehyde 3-phosphate + Dihydroxyacetone in the cytosol. Fructose 6-phosphate aldolase (EC 4.1.2), encoded by fsaA or fsaB.
- D-Fructose 1,6-bisphosphate <-> Glyceraldehyde 3-phosphate + Dihydroxyacetone phosphate in the cytosol. Fructose-bisphosphate aldolase (EC 4.1.2.13), encoded by ydjI or fbaB or fbaA.
- Dihydroxyacetone phosphate <-> Glyceraldehyde 3-phosphate in the cytosol. Triose-phosphate isomerase (EC 5.3.1.1), encoded by tpiA.
- Glyceraldehyde 3-phosphate + NAD+ + Phosphate <-> 3-Phospho-D-glyceroyl phosphate + H+ + NADH in the cytosol. Glyceraldehyde-3-phosphate dehydrogenase (EC 1.2.1.12, 1.2.1.59), encoded by gapA.
- 3-Phospho-D-glycerate + ATP C10H12N5O13P3 <-> 3-Phospho-D-glyceroyl phosphate + ADP C10H12N5O10P2 in the cytosol. Phosphoglycerate kinase (EC 2.7.2.3), encoded by pgk.
- D-Fructose 6-phosphate + ATP C10H12N5O13P3 -> ADP C10H12N5O10P2 + D-Fructose 1,6-bisphosphate + H+ in the cytosol. Phosphofructokinase (EC 2.7.1.11), encoded by pfkB or pfkA.
- D-Fructose 1,6-bisphosphate + H2O -> D-Fructose 6-phosphate + Phosphate in the cytosol. Fructose-bisphosphatase (EC 3.1.3.11), encoded by yggF or glpX or fbp.
- D-Glycerate 2-phosphate <-> 3-Phospho-D-glycerate in the cytosol. Phosphoglycerate mutase (EC 5.4.2.1, 5.4.2.11, 5.4.2.12), encoded by gpmA or gpmM or ytjC.

Genes: eno, fsaA, fsaB, agp, ydjI, fbaB, fbaA, yggF, glpX, fbp, malP, glgP, glgA, glgX, glgC, gapA, glk, aceE, aceF, lpd, pgi, pgk, gpmA, gpmM, ytjC, pfkB, pfkA, pykF, pykA, tpiA

Subsystem: Glycolysis / Gluconeogenesis